Organism: Saccharomyces cerevisiae S288C
Source: YMDB

Proteins
Probable 1-acyl-sn-glycerol-3-phosphate acyltransferase (SLC1, YDL052C, P33333); Glycerol-3-phosphate O-acyltransferase 1 (GPT1, YBL011W, P32784); Glycerol-3-phosphate O-acyltransferase 2 (GPT2, YKR067W, P36148); Lysophospholipid acyltransferase (ALE1, YOR175C, Q08548); CDP-diacylglycerol--glycerol-3-phosphate 3-phosphatidyltransferase (PGS1, YCL004W, P25578); Phosphatidate cytidylyltransferase (CDS1, YBR029C, P38221); Cardiolipin synthase (CRD1, YDL142C, Q07560); Lipase 5 (TGL5, YOR081C, Q12043); Lipase 4 (TGL4, YKR089C, P36165); Phosphatidylglycerophosphatase GEP4, mitochondrial (GEP4, YHR100C, P38812); Taz1p (N1NWI7); Cld1p (N1P9W4); Mitochondrial distribution and morphology protein 35 (MDM35, YKL053C-A, O60200); Mitochondrial distribution and morphology protein 10 (MDM10, YAL010C, P18409); Maintenance of mitochondrial morphology protein 1 (MMM1, YLL006W, P41800); Mitochondrial distribution and morphology protein 34 (MDM34, YGL219C, P53083); Phosphatidate cytidylyltransferase, mitochondrial (TAM41, YGR046W, P53230); Protein UPS1, mitochondrial (UPS1, YLR193C, Q05776); Lysophosphatidic acid:oleoyl-CoA acyltransferase 1 (LOA1, YPR139C, Q06508); Mitochondrial distribution and morphology protein 12 (MDM12, YOL009C, Q92328)

Metabolites
Coenzyme A; Glycerol 3-phosphate; Pyrophosphate; LPA(16:0/0:0); Cytidine triphosphate; Palmityl-CoA; Dihydroxyacetone phosphate; Cytidine monophosphate; NADPH; NADP; hexadec-2-enoyl-CoA; palmitoyl-CoA; hydron; water; phosphate; PA(12:0/16:0); PA(16:0/16:1(9Z)); CL(12:0/16:0/16:1(9Z)/24:1(11Z)); 1-MLCL(0:0/12:0/16:0/16:1(9Z)); 2-MLCL(12:0/16:0/16:1(9Z)/0:0); CDP-DG(12:0/16:0); CDP-DG(16:1(9Z)/24:1(11Z)); PGP(16:0/16:0); PG(16:0/16:0); Glycerone phosphate

Reactions of these enzymes among the pathway's metabolites
1. PA(12:0/16:0) + Hydrogen Ion + Cytidine triphosphate => Pyrophosphate + CDP-DG(12:0/16:0); enzyme: Phosphatidate cytidylyltransferase (CDS1), Phosphatidate cytidylyltransferase, mitochondrial (TAM41)
2. CDP-DG(12:0/16:0) + Glycerol 3-phosphate => PGP(16:0/16:0) + Hydrogen Ion + Cytidine monophosphate; enzyme: CDP-diacylglycerol--glycerol-3-phosphate 3-phosphatidyltransferase (PGS1)
3. PGP(16:0/16:0) + water => phosphate + PG(16:0/16:0); enzyme: Phosphatidylglycerophosphatase GEP4, mitochondrial (GEP4)
4. PG(16:0/16:0) + CDP-DG(16:1(9Z)/24:1(11Z)) => Cytidine monophosphate + Hydrogen Ion + CL(12:0/16:0/16:1(9Z)/24:1(11Z)); enzyme: Cardiolipin synthase (CRD1)
5. CL(12:0/16:0/16:1(9Z)/24:1(11Z)) => 1-MLCL(0:0/12:0/16:0/16:1(9Z)); enzyme: Cld1p (N1P9W4)
6. 2-MLCL(12:0/16:0/16:1(9Z)/0:0) => CL(12:0/16:0/16:1(9Z)/24:1(11Z)); enzyme: Taz1p (N1NWI7)

Pathway: Cardiolipin Biosynthesis CL(12:0/16:0/16:1(9Z)/24:1(11Z)) (PW007205)